AGORA2 Escherichia coli 900105 10e: Glycine, serine, alanine, and threonine metabolism
Organism: Escherichia coli 900105 10e
23 reactions and 39 genes.

- ammonioacetone + H2O + O2 → Hydrogen peroxide + methylglyoxal + Ammonium in the cytosol. Aminoacetone:Oxygen Oxidoreductase (Deaminating) (Flavin-Containing) (EC 1.4.3.21, 1.4.3.4, 1.4.3.6), encoded by EC900105_RS23650. Rhea 28189; KEGG R02529; MetaNetX MNXR95149.
- L-aspartate + ATP → 4-Phospho-L-aspartate + ADP in the cytosol. aspartate kinase, irreversible, encoded by 869695.4.1078.peg or 869695.4.1532.peg or 869695.4.2063.peg.
- L-Aspartate 4-semialdehyde + NADP+ + phosphate ⇌ 4-Phospho-L-aspartate + H+ + NADPH in the cytosol. aspartate-semialdehyde dehydrogenase (EC 1.2.1.11), encoded by 869695.4.2199_2.peg or 869695.4.5672_2.peg. MetaNetX MNXR832.
- Choline + NAD+ → betaine aldehyde + H+ + NADH in the cytosol. choline dehydrogenase (EC 1.1.1.-, 1.1.1.1), encoded by (EC900105_RS03825 or WP_001159100.1) or (EC900105_RS24050 or WP_000737339.1 or EC900105_RS10045 or EC900105_RS03730 or WP_001345756.1 or EC900105_RS18445 or EC900105_RS10925). Rhea 33054; KEGG R08557; MetaNetX MNXR96697.
- betaine aldehyde + H2O + NAD+ → glycine betaine + 2 H+ + NADH in the cytosol. betaine-aldehyde dehydrogenase (EC 1.2.1.8), encoded by EC900105_RS03820. Rhea 15308; KEGG R02565; MetaNetX MNXR96237.
- betaine aldehyde + H2O + NADP+ → glycine betaine + 2 H+ + NADPH in the cytosol. betaine-aldehyde dehydrogenase (EC 1.2.1.8), encoded by EC900105_RS03820. Rhea 30070; KEGG R02566; MetaNetX MNXR96238.
- L-homoserine + NAD+ ⇌ L-Aspartate 4-semialdehyde + H+ + NADH in the cytosol. homoserine dehydrogenase (NADH) (EC 1.1.1.3), encoded by 869695.4.1078_1.peg or 869695.4.2063_1.peg. MetaNetX MNXR3044.
- L-homoserine + NADP+ ⇌ L-Aspartate 4-semialdehyde + H+ + NADPH in the cytosol. homoserine dehydrogenase (NADPH) (EC 1.1.1.3), encoded by 869695.4.1078.peg or 869695.4.2063.peg. MetaNetX MNXR3045.
- ATP + L-homoserine → ADP + H+ + O-phosphonato-L-homoserine(2-) in the cytosol. homoserine kinase (EC 2.7.1.39), encoded by 869695.4.1079_6.peg. Rhea 13988; KEGG R01771; MetaNetX MNXR100737.
- H2O + O-phosphonato-L-homoserine(2-) → phosphate + L-threonine in the cytosol. Threonine Synthase (EC 4.2.3.1), encoded by 869695.4.1080.peg. KEGG R01466; MetaNetX MNXR104846.
- L-threonine → Acetaldehyde + Glycine in the cytosol. Threonine aldolase, encoded by 869695.4.753.peg.
- Glycine + H+ + Lipoylprotein → S-Aminomethyldihydrolipoylprotein + CO2 in the cytosol. glycine-cleavage complex (EC 1.4.4.2), encoded by EC900105_RS13355. MetaNetX MNXR55549.
- S-Aminomethyldihydrolipoylprotein + 5,6,7,8-Tetrahydrofolate → Dihydrolipolprotein + 5,10-Methylenetetrahydrofolate + Ammonium in the cytosol. glycine cleavage complex (EC 2.1.2.10), encoded by (EC900105_RS13365 and EC900105_RS13360) or (WP_001028614.1 or EC900105_RS01705). MetaNetX MNXR82977.
- Dihydrolipolprotein + NAD+ → H+ + Lipoylprotein + NADH in the cytosol. glycine-cleavage complex (EC 1.8.1.4), encoded by EC900105_RS20650 or (EC900105_RS13355 and EC900105_RS13360) or (EC900105_RS13360 and unknown genes. MetaNetX MNXR2572.
- L-serine + 5,6,7,8-Tetrahydrofolate ⇌ Glycine + H2O + 5,10-Methylenetetrahydrofolate in the cytosol. Glycine Hydroxymethyltransferase, Reversible (EC 2.1.2.1), encoded by 869695.4.5323.peg. Rhea 15484; KEGG R00945; MetaNetX MNXR100142.
- Acetyl-CoA + Glycine ⇌ L-2-amino-3-oxobutanoic acid + CoA in the cytosol. glycine C-acetyltransferase (EC 2.3.1.29), encoded by 869695.4.1702_4.peg or 869695.4.2668_5.peg. MetaNetX MNXR69171.
- NAD+ + L-threonine → L-2-amino-3-oxobutanoic acid + H+ + NADH in the cytosol. L-threonine dehydrogenase (EC 1.1.1.103), encoded by 869695.4.1701.peg. MetaNetX MNXR69968.
- L-threonine → 2-Oxobutanoate + Ammonium in the cytosol. L-Threonine Deaminase (EC 4.3.1.19), encoded by 869695.4.1873_3.peg or 869695.4.2523_2.peg. KEGG R00996; MetaNetX MNXR104714.
- H2O + H+ + O-Carbamoyl-L-serine ⇌ CO2 + 2 Ammonium + Pyruvate in the cytosol. O-carbamoyl-L-serine ammonia-lyase (decarboxylating; pyruvate-forming), encoded by WP_000626410.1.
- 3-Phospho-D-glycerate + NAD+ ⇌ 3-phosphonatooxypyruvate(3-) + H+ + NADH in the cytosol. 3-Phospho-D-glycerateNAD+ 2-oxidoreductase (EC 1.1.1.95), encoded by 869695.4.2889.peg. MetaNetX MNXR4184.
- 3-phosphonatooxypyruvate(3-) + L-glutamate → 2-Oxoglutarate + O-Phospho-L-serine in the cytosol. Phosphoserine Transaminase (EC 2.6.1.52), encoded by 869695.4.793_2.peg. Rhea 14332; KEGG R04173; MetaNetX MNXR103225.
- H2O + O-Phospho-L-serine → phosphate + L-serine in the cytosol. Phosphoserine Phosphatase (L-Serine) (EC 3.1.3.3), encoded by 869695.4.1062_4.peg. Rhea 21211; KEGG R00582; MetaNetX MNXR103260.
- D-serine → Ammonium + Pyruvate in the cytosol. d_Serine deaminase (EC 4.3.1.18), encoded by WP_000426465.1 or EC900105_RS01105. MetaNetX MNXR84189.